Propanoate metabolism - Clostridium perfringens SM101
KEGG pathway cpr00640
Organism: Clostridium perfringens SM101 (Prokaryotes > Bacteria > Clostridia > Clostridium)
Genes are placed on KEGG's reference pathway by orthology. The organism may not use every step.
Class: Metabolism > Carbohydrate metabolism

Reactions
- Propanoyl-CoA <=> Propenoyl-CoA. Electron-transferring flavoprotein + Propanoyl-CoA <=> Reduced electron-transferring flavoprotein + Propenoyl-CoA (R04432, EC 1.3.8.1). Catalysed by butyryl-CoA dehydrogenase: bcd (CPR_2286).
- Propanoyl phosphate <=> Propanoyl-CoA. Propanoyl-CoA + Orthophosphate <=> Propanoyl phosphate + CoA (R00921, EC 2.3.1.8). Catalysed by phosphate acetyltransferase: pta (CPR_1696).
- 2-Oxobutanoate <=> Propanoyl-CoA. 2-Oxobutanoate + CoA <=> Propanoyl-CoA + Formate (R06987, EC 2.3.1.54). Catalysed by formate C-acetyltransferase: pfl (CPR_1169).
- Propanoate <=> Propanoyl phosphate. ATP + Propanoate <=> ADP + Propanoyl phosphate (R01353, EC 2.7.2.1). Catalysed by acetate kinase: ackA_1 (CPR_0206), ackA_2 (CPR_1695).
- Acetyl-CoA => Malonyl-CoA. ATP + Acetyl-CoA + HCO3- <=> ADP + Orthophosphate + Malonyl-CoA (R00742, EC 6.4.1.2). Catalysed by acetyl-CoA carboxylase, biotin carboxylase subunit: accC (CPR_1142); acetyl-CoA carboxylase carboxyl transferase subunit alpha: accA (CPR_1144); acetyl-CoA carboxylase carboxyl transferase subunit beta: accD (CPR_1143); acetyl-CoA carboxylase biotin carboxyl carrier protein: accB (CPR_1140).
- 2-Hydroxybutanoic acid <=> 2-Oxobutanoate. 2-Hydroxybutanoic acid + NAD+ <=> 2-Oxobutanoate + NADH + H+ (R01000, EC 1.1.1.27). Catalysed by L-lactate dehydrogenase: ldh (CPR_0102).
- Glycerone phosphate => Methylglyoxal. Glycerone phosphate <=> Methylglyoxal + Orthophosphate (R01016, EC 4.2.3.3). Catalysed by methylglyoxal synthase: mgsA (CPR_1077).
- Propane-1,2-diol <=> (S)-Lactaldehyde. Propane-1,2-diol + NAD+ <=> (S)-Lactaldehyde + NADH + H+ (R02257, EC 1.1.1.77). Catalysed by lactaldehyde reductase: fucO (CPR_0927).
- Propanal => Propane-1-ol. Propane-1-ol + NAD+ <=> Propanal + NADH + H+ (R02377, EC 1.1.1.202). Catalysed by 1,3-propanediol dehydrogenase: dhaT (CPR_1011).
